oleate beta-oxidation in an organism or community that the file does not name
Subsystem of TRUNC_100 (petemeng/metagenomics-best-practices), a genome-scale metabolic model of an organism or community that the file does not name. It holds 117 reactions and 6 genes.

1. Succinyl-CoA:acetyl-CoA C-acyltransferase (rxn00598_c0), EC 2.3.1.16, 2.3.1.9
   CoA + 3-Oxoadipyl-CoA -> Acetyl-CoA + Succinyl-CoA  (cytosol)
   Genes: TRUNC_100__k141_18579_16 or TRUNC_100__k141_56029_11
   KEGG R00829; MetaNetX MNXR94967

2. Acetyl-CoA:acetyl-CoA C-acetyltransferase (rxn00178_c0), EC 2.3.1.16, 2.3.1.9
   2 Acetyl-CoA <-> CoA + Acetoacetyl-CoA  (cytosol)
   Genes: TRUNC_100__k141_18579_16 or TRUNC_100__k141_56029_11
   KEGG R00238; MetaNetX MNXR95194

3. (S)-3-Hydroxybutanoyl-CoA:NAD+ oxidoreductase (rxn01451_c0), EC 1.1.1.35
   NAD + (S)-3-Hydroxybutyryl-CoA <-> H+ + NADH + Acetoacetyl-CoA  (cytosol)
   Genes: TRUNC_100__k141_18579_15
   KEGG R01975; MetaNetX MNXR100541

4. acetyl-CoA:propanoyl-CoA 2-C-acetyltransferase (rxn00676_c0), EC 2.3.1.16, 2.3.1.9
   Acetyl-CoA + Propionyl-CoA <-> CoA + 2-Methylacetoacetyl-CoA  (cytosol)
   Genes: TRUNC_100__k141_18579_16 or TRUNC_100__k141_56029_11
   KEGG R00927; MetaNetX MNXR95195

5. butanoyl-CoA:acetyl-CoA C-butanoyltransferase (rxn00874_c0), EC 2.3.1.16, 2.3.1.9
   Acetyl-CoA + Butyryl-CoA <-> CoA + 3-Oxohexanoyl-CoA  (cytosol)
   Genes: TRUNC_100__k141_18579_16 or TRUNC_100__k141_56029_11
   KEGG R01177; MetaNetX MNXR95196

6. (S)-Hydroxyhexanoyl-CoA:NAD+ oxidoreductase (rxn03249_c0), EC 1.1.1.35
   NAD + (S)-Hydroxyhexanoyl-CoA <-> H+ + NADH + 3-Oxohexanoyl-CoA  (cytosol)
   Genes: TRUNC_100__k141_18579_15
   KEGG R04748; MetaNetX MNXR100543

7. Octanoyl-CoA:acetyl-CoA C-acyltransferase (rxn02680_c0), EC 2.3.1.16, 2.3.1.9
   Acetyl-CoA + Octanoyl-CoA <-> CoA + 3-Oxodecanoyl-CoA  (cytosol)
   Genes: TRUNC_100__k141_18579_16 or TRUNC_100__k141_56029_11
   KEGG R03778; MetaNetX MNXR95198

8. (S)-Hydroxydecanoyl-CoA:NAD+ oxidoreductase (rxn03244_c0), EC 1.1.1.35
   NAD + (S)-Hydroxydecanoyl-CoA <-> H+ + NADH + 3-Oxodecanoyl-CoA  (cytosol)
   Genes: TRUNC_100__k141_18579_15
   KEGG R04743; MetaNetX MNXR100545

9. myristoyl-CoA:acetylCoA C-myristoyltransferase (rxn02804_c0), EC 2.3.1.16, 2.3.1.9
   Acetyl-CoA + Myristoyl-CoA <-> CoA + 3-Oxopalmitoyl-CoA  (cytosol)
   Genes: TRUNC_100__k141_18579_16 or TRUNC_100__k141_56029_11
   KEGG R03991; MetaNetX MNXR95203

10. (S)-3-Hydroxyhexadecanoyl-CoA:NAD+ oxidoreductase (rxn03239_c0), EC 1.1.1.35
   NAD + (S)-3-Hydroxyhexadecanoyl-CoA <-> H+ + NADH + 3-Oxopalmitoyl-CoA  (cytosol)
   Genes: TRUNC_100__k141_18579_15
   KEGG R04737; MetaNetX MNXR100548

11. Decanoyl-CoA:acetyl-CoA C-acyltransferase (rxn03243_c0), EC 2.3.1.16, 2.3.1.9
   Acetyl-CoA + Decanoyl-CoA <-> CoA + 3-Oxododecanoyl-CoA  (cytosol)
   Genes: TRUNC_100__k141_18579_16 or TRUNC_100__k141_56029_11
   KEGG R04742; MetaNetX MNXR95200

12. (S)-3-Hydroxydodecanoyl-CoA:NAD+ oxidoreductase (rxn03242_c0), EC 1.1.1.35
   NAD + (S)-3-Hydroxydodecanoyl-CoA <-> H+ + NADH + 3-Oxododecanoyl-CoA  (cytosol)
   Genes: TRUNC_100__k141_18579_15
   KEGG R04741; MetaNetX MNXR100546

13. Hexanoyl-CoA:acetyl-CoA C-acyltransferase (rxn03248_c0), EC 2.3.1.16, 2.3.1.9
   Acetyl-CoA + Hexanoyl-CoA <-> CoA + 3-Oxooctanoyl-CoA  (cytosol)
   Genes: TRUNC_100__k141_18579_16 or TRUNC_100__k141_56029_11
   KEGG R04747; MetaNetX MNXR109092

14. (S)-Hydroxyoctanoyl-CoA:NAD+ oxidoreductase (rxn03246_c0), EC 1.1.1.35
   NAD + (S)-Hydroxyoctanoyl-CoA <-> H+ + NADH + 3-Oxooctanoyl-CoA  (cytosol)
   Genes: TRUNC_100__k141_18579_15
   KEGG R04745; MetaNetX MNXR100544

15. rxn03796 (rxn03796_c0), EC 2.3.1.16, 2.3.1.9
   CoA + Benzoyl acetyl-CoA <-> H+ + Acetyl-CoA + Benzoyl-CoA  (cytosol)
   Genes: TRUNC_100__k141_18579_16 or TRUNC_100__k141_56029_11
   KEGG R05506; MetaNetX MNXR109642

16. Acyl-CoA:acetyl-CoA C-acyltransferase (rxn05831_c0), EC 2.3.1.16, 2.3.1.9
   Acetyl-CoA + Acyl-CoA <-> CoA + 3-Oxoacyl-CoA  (cytosol)
   Genes: TRUNC_100__k141_18579_16 or TRUNC_100__k141_56029_11
   KEGG R00391; MetaNetX MNXR100928

17. (3S)-3-Hydroxyacyl-CoA:NAD+ oxidoreductase (rxn06037_c0), EC 1.1.1.35
   NAD + (S)-3-Hydroxyacyl-CoA <-> H+ + NADH + 3-Oxoacyl-CoA  (cytosol)
   Genes: TRUNC_100__k141_18579_15
   KEGG R01778; MetaNetX MNXR100551

18. Lauroyl-CoA:acetyl-CoA C-acyltransferase (rxn06510_c0), EC 2.3.1.16, 2.3.1.9
   Acetyl-CoA + Lauroyl-CoA <-> CoA + 3-Oxotetradecanoyl-CoA  (cytosol)
   Genes: TRUNC_100__k141_18579_16 or TRUNC_100__k141_56029_11
   KEGG R03858; MetaNetX MNXR95201

19. (S)-3-Hydroxytetradecanoyl-CoA:NAD+ oxidoreductase (rxn06777_c0), EC 1.1.1.35
   H+ + NADH + 3-Oxotetradecanoyl-CoA -> NAD + (S)-3-Hydroxytetradecanoyl-CoA  (cytosol)
   Genes: TRUNC_100__k141_18579_15
   KEGG R04739; MetaNetX MNXR100547

20. (S)-3-Hydroxytetradecanoyl-CoA hydro-lyase (rxn03241_c0), EC 4.2.1.17
   (S)-3-Hydroxytetradecanoyl-CoA <-> H2O + (2E)-Tetradecenoyl-CoA  (cytosol)
   Genes: TRUNC_100__k141_18579_15
   KEGG R04740; MetaNetX MNXR97891

21. Tetradecanoyl-CoA:(acceptor) 2,3-oxidoreductase (rxn02803_c0), EC 1.3.8.7
   H+ + FAD + Myristoyl-CoA <-> FADH2 + (2E)-Tetradecenoyl-CoA  (cytosol)
   Genes: TRUNC_100__k141_30242_3
   KEGG R03990; MetaNetX MNXR95300

22. rxn07681 (rxn07681_c0), EC 2.3.1.16, 2.3.1.9
   Acetyl-CoA + OPC6-CoA <-> CoA + 3-Oxo-OPC8-CoA  (cytosol)
   Genes: TRUNC_100__k141_18579_16 or TRUNC_100__k141_56029_11
   KEGG R07891; MetaNetX MNXR111474

23. rxn07680 (rxn07680_c0), EC 1.1.1.35
   NAD + 3-Hydroxy-OPC8-CoA <-> H+ + NADH + 3-Oxo-OPC8-CoA  (cytosol)
   Genes: TRUNC_100__k141_18579_15
   KEGG R07890; MetaNetX MNXR111473

24. rxn07685 (rxn07685_c0), EC 2.3.1.16, 2.3.1.9
   Acetyl-CoA + OPC4-CoA <-> CoA + 3-Oxo-OPC6-CoA  (cytosol)
   Genes: TRUNC_100__k141_18579_16 or TRUNC_100__k141_56029_11
   KEGG R07895; MetaNetX MNXR111478

25. rxn07684 (rxn07684_c0), EC 1.1.1.35
   NAD + 3-Hydroxy-OPC6-CoA <-> H+ + NADH + 3-Oxo-OPC6-CoA  (cytosol)
   Genes: TRUNC_100__k141_18579_15
   KEGG R07894; MetaNetX MNXR111477

26. rxn07689 (rxn07689_c0), EC 2.3.1.16, 2.3.1.9
   Acetyl-CoA + (+)-7-Isojasmonic acid CoA <-> CoA + 3-Oxo-OPC4-CoA  (cytosol)
   Genes: TRUNC_100__k141_18579_16 or TRUNC_100__k141_56029_11
   KEGG R07899; MetaNetX MNXR111482

27. rxn07688 (rxn07688_c0), EC 1.1.1.35
   NAD + 3-Hydroxy-OPC4-CoA <-> H+ + NADH + 3-Oxo-OPC4-CoA  (cytosol)
   Genes: TRUNC_100__k141_18579_15
   KEGG R07898; MetaNetX MNXR111481

28. rxn07727 (rxn07727_c0), EC 2.3.1.16, 2.3.1.9
   Acetyl-CoA + (4Z,7Z,10Z,13Z,16Z,19Z)-Docosahexaenoyl-CoA <-> CoA + (6Z,9Z,12Z,15Z,18Z,21Z)-3-Oxotetracosahexa-6,9,12,15,18,21-enoyl-CoA  (cytosol)
   Genes: TRUNC_100__k141_18579_16 or TRUNC_100__k141_56029_11
   KEGG R07937; MetaNetX MNXR111520

29. rxn07726 (rxn07726_c0), EC 1.1.1.35, 1.1.1.211
   NAD + (6Z,9Z,12Z,15Z,18Z,21Z)-3-Hydroxytetracosahexa-6,9,12,15,18,21- enoyl-CoA <-> H+ + NADH + (6Z,9Z,12Z,15Z,18Z,21Z)-3-Oxotetracosahexa-6,9,12,15,18,21-enoyl-CoA  (cytosol)
   Genes: TRUNC_100__k141_18579_15
   KEGG R07936; MetaNetX MNXR111519

30. rxn07743 (rxn07743_c0), EC 2.3.1.16, 2.3.1.9
   Acetyl-CoA + (4Z,7Z,10Z,13Z,16Z)-Docosapentaenoyl-CoA <-> CoA + (6Z,9Z,12Z,15Z,18Z)-3-Oxotetracosapenta-6,9,12,15,18-enoyl-CoA  (cytosol)
   Genes: TRUNC_100__k141_18579_16 or TRUNC_100__k141_56029_11
   KEGG R07953; MetaNetX MNXR111536

31. rxn07742 (rxn07742_c0), EC 1.1.1.35, 1.1.1.211
   NAD + (6Z,9Z,12Z,15Z,18Z)-3-Hydroxytetracosapenta-6,9,12,15,18-enoyl-CoA <-> H+ + NADH + (6Z,9Z,12Z,15Z,18Z)-3-Oxotetracosapenta-6,9,12,15,18-enoyl-CoA  (cytosol)
   Genes: TRUNC_100__k141_18579_15
   KEGG R07952; MetaNetX MNXR111535

32. 7-methyl-3-oxo-6-octenoyl-CoA:acetyl-CoA C-acyltransferase (rxn07880_c0), EC 2.3.1.16, 2.3.1.9
   CoA + 7-Methyl-3-oxo-6-octenoyl-CoA <-> Acetyl-CoA + 5-Methylhex-4-enoyl-CoA  (cytosol)
   Genes: TRUNC_100__k141_18579_16 or TRUNC_100__k141_56029_11
   KEGG R08091; MetaNetX MNXR111670

33. 3-methylcrotonyl-CoA:acetyl-CoA C-acyltransferase (rxn07884_c0), EC 2.3.1.16, 2.3.1.9
   CoA + 5-Methyl-3-oxo-4-hexenoyl-CoA <-> H+ + Acetyl-CoA + Dimethylacryloyl-CoA  (cytosol)
   Genes: TRUNC_100__k141_18579_16 or TRUNC_100__k141_56029_11
   KEGG R08095; MetaNetX MNXR111674

34. 3-Hydroxyisopentyl-CoA hydro-lyase (rxn02888_c0), EC 4.2.1.17
   3-Hydroxyisovaleryl-CoA <-> H+ + H2O + Dimethylacryloyl-CoA  (cytosol)
   Genes: TRUNC_100__k141_18579_15
   KEGG R04137; MetaNetX MNXR97882

35. Butanoate:CoA ligase (AMP-forming) (rxn00873_c0), EC 6.2.1.2, 6.2.1.3
   ATP + CoA + Butyrate -> H+ + AMP + PPi + Butyryl-CoA  (cytosol)
   Genes: TRUNC_100__k141_30242_2 or TRUNC_100__k141_31794_20
   KEGG R01176; MetaNetX MNXR106852

36. Palmitate:CoA ligase (AMP-forming) (rxn00947_c0), EC 6.2.1.2, 6.2.1.3
   ATP + CoA + Palmitate -> H+ + AMP + PPi + Palmitoyl-CoA  (cytosol)
   Genes: TRUNC_100__k141_30242_2 or TRUNC_100__k141_31794_20
   KEGG R01280; MetaNetX MNXR99153

37. Palmitoyl-CoA:oxygen 2-oxidoreductase (rxn00946_c0), EC 1.3.8.7
   H+ + FAD + Palmitoyl-CoA -> FADH2 + (2E)-Hexadecenoyl-CoA  (cytosol)
   Genes: TRUNC_100__k141_30242_3
   KEGG R01279; MetaNetX MNXR95301

38. (S)-3-Hydroxyhexadecanoyl-CoA hydro-lyase (rxn03240_c0), EC 4.2.1.17
   (S)-3-Hydroxyhexadecanoyl-CoA <-> H2O + (2E)-Hexadecenoyl-CoA  (cytosol)
   Genes: TRUNC_100__k141_18579_15
   KEGG R04738; MetaNetX MNXR97892

39. 2-Methylpropanoyl-CoA:oxygen 2,3-oxidoreductase (rxn01923_c0), EC 1.3.8.1
   O2 + 2 Isobutyryl-CoA -> 2 H2O + 2 Methacrylyl-CoA  (cytosol)

40. (S)-3-Hydroxyisobutyryl-CoA hydro-lyase (rxn02949_c0), EC 4.2.1.17
   H2O + Methacrylyl-CoA <-> (S)-3-Hydroxyisobutyryl-CoA  (cytosol)
   Genes: TRUNC_100__k141_18579_15
   MetaNetX MNXR97885

41. Enoyl-CoA hydratase (rxn11152_c0), EC 4.2.1.17
   H+ + H2O + Methacrylyl-CoA <-> 3-Hydroxyisobutyryl-CoA  (cytosol)
   Genes: TRUNC_100__k141_18579_15

42. (S)-3-Hydroxybutanoyl-CoA hydro-lyase (rxn02167_c0), EC 4.2.1.150
   (S)-3-Hydroxybutyryl-CoA <-> H2O + Crotonyl-CoA  (cytosol)
   KEGG R03026; MetaNetX MNXR97883

43. Butanoyl-CoA:oxygen 2-oxidoreductase (rxn00872_c0), EC 1.3.8.1
   FADH2 + Crotonyl-CoA -> H+ + FAD + Butyryl-CoA  (cytosol)
   KEGG R01175; MetaNetX MNXR95302

44. (3R)-3-Hydroxybutanoyl-CoA hydro-lyase (rxn02168_c0), EC 4.2.1.150
   (R)-3-Hydroxybutanoyl-CoA <-> H2O + Crotonyl-CoA  (cytosol)
   KEGG R03027; MetaNetX MNXR107898

45. rxn03874 (rxn03874_c0), EC 4.2.1.150
   H+ + H2O + Crotonyl-CoA <-> 3-Hydroxybutanoyl-CoA  (cytosol)
   KEGG R05595; MetaNetX MNXR109706

46. 3-Hydroxypropionyl-CoA hydro-lyase (rxn02181_c0), EC 4.2.1.17
   3-Hydroxypropanoyl-CoA <-> H2O + Acrylyl-CoA  (cytosol)
   Genes: TRUNC_100__k141_18579_15
   KEGG R03045; MetaNetX MNXR100691

47. (S)-2-methylbutanoyl-CoA:oxygen 2,3-oxidoreductase (rxn02268_c0), EC 1.3.8.1
   O2 + 2 2-Methylbutyryl-CoA -> 2 H2O + 2 Tiglyl-CoA  (cytosol)

48. (2S,3S)-3-Hydroxy-2-methylbutanoyl-CoA hydro-liase (rxn02934_c0), EC 4.2.1.17
   2-methyl-3-hydroxy-butyryl-CoA <-> H2O + Tiglyl-CoA  (cytosol)
   Genes: TRUNC_100__k141_18579_15
   KEGG R04204; MetaNetX MNXR97894

49. Enoyl-CoA-hydratase-1 (rxn13450_c0), EC 4.2.1.17
   H+ + H2O + Tiglyl-CoA <-> 3-Hydroxy-2-methyl-butyryl-CoA  (cytosol)
   Genes: TRUNC_100__k141_18579_15

50. 3-Methylbutanoyl-CoA:(acceptor) 2,3-oxidoreductase (rxn02866_c0), EC 1.3.8.7
   H+ + FAD + Isovaleryl-CoA -> FADH2 + Dimethylacryloyl-CoA  (cytosol)
   KEGG R04095; MetaNetX MNXR95318

51. 3-cis-Dodecenoyl-CoA delta3-cis-delta2-trans-isomerase (rxn02869_c0), EC 5.3.3.8
   (3Z)-Dodecenoyl-CoA <-> H+ + (2E)-Dodecenoyl-CoA  (cytosol)
   Genes: TRUNC_100__k141_18579_15
   KEGG R04100; MetaNetX MNXR108657

52. Lauroyl-CoA:(acceptor) 2,3-oxidoreductase (rxn02720_c0), EC 1.3.8.7
   H+ + FAD + Lauroyl-CoA <-> FADH2 + (2E)-Dodecenoyl-CoA  (cytosol)
   Genes: TRUNC_100__k141_30242_3
   KEGG R03857; MetaNetX MNXR95299

53. (S)-3-Hydroxydodecanoyl-CoA hydro-lyase (rxn02911_c0), EC 4.2.1.17
   (S)-3-Hydroxydodecanoyl-CoA <-> H2O + (2E)-Dodecenoyl-CoA  (cytosol)
   Genes: TRUNC_100__k141_18579_15
   KEGG R04170; MetaNetX MNXR97890

54. (S)-Hydroxydecanoyl-CoA hydro-lyase (rxn03245_c0), EC 4.2.1.17
   (S)-Hydroxydecanoyl-CoA <-> H2O + (2E)-Decenoyl-CoA  (cytosol)
   Genes: TRUNC_100__k141_18579_15
   KEGG R04744; MetaNetX MNXR97889

55. Decanoyl-CoA:(acceptor) 2,3-oxidoreductase (rxn03253_c0), EC 1.3.8.7
   H+ + FAD + Decanoyl-CoA <-> FADH2 + (2E)-Decenoyl-CoA  (cytosol)
   Genes: TRUNC_100__k141_30242_3
   KEGG R04754; MetaNetX MNXR109095

56. (S)-Hydroxyoctanoyl-CoA hydro-lyase (rxn03247_c0), EC 4.2.1.17
   (S)-Hydroxyoctanoyl-CoA <-> H2O + (2E)-Octenoyl-CoA  (cytosol)
   Genes: TRUNC_100__k141_18579_15
   KEGG R04746; MetaNetX MNXR97888

57. Octanoyl-CoA:oxygen 2-oxidoreductase (rxn02679_c0), EC 1.3.8.7
   H+ + FAD + Octanoyl-CoA <-> FADH2 + (2E)-Octenoyl-CoA  (cytosol)
   Genes: TRUNC_100__k141_30242_3
   KEGG R03777; MetaNetX MNXR95304

58. (S)-Hydroxyhexanoyl-CoA hydro-lyase (rxn03250_c0), EC 4.2.1.17
   (S)-Hydroxyhexanoyl-CoA <-> H2O + (2E)-Hexenoyl-CoA  (cytosol)
   Genes: TRUNC_100__k141_18579_15
   KEGG R04749; MetaNetX MNXR97886

59. Hexanoyl-CoA:(acceptor) 2,3-oxidoreductase (rxn03251_c0), EC 1.3.8.7
   H+ + FAD + Hexanoyl-CoA <-> FADH2 + (2E)-Hexenoyl-CoA  (cytosol)
   KEGG R04751; MetaNetX MNXR109093

60. cis,cis-3,6-Dodecadienoyl-CoA delta3-cis-delta2-trans-isomerase (rxn03254_c0), EC 5.3.3.8
   cis,cis-3,6-Dodecadienoyl-CoA <-> trans,cis-Lauro-2,6-dienoyl-CoA  (cytosol)
   Genes: TRUNC_100__k141_18579_15
   KEGG R04756; MetaNetX MNXR109096

61. 3alpha,7alpha,24-trihydroxy-5beta-cholestanoyl-CoA:NAD+ oxidoreductase (rxn03287_c0), EC 1.1.1.35
   NAD + 3alpha,7alpha,24-Trihydroxy-5beta-cholestanoyl-CoA <-> H+ + NADH + 3alpha,7alpha-Dihydroxy-5beta-24-oxocholestanoyl-CoA  (cytosol)
   Genes: TRUNC_100__k141_18579_15
   KEGG R04810; MetaNetX MNXR109134

62. acetyl-CoA C-acyltransferase, putative / 3-ketoacyl-CoA thiolase, putative (rxn03288_c0), EC 2.3.1.16, 2.3.1.9
   CoA + 3alpha,7alpha-Dihydroxy-5beta-24-oxocholestanoyl-CoA -> Propionyl-CoA + Chenodeoxyglycocholoyl-CoA  (cytosol)
   Genes: TRUNC_100__k141_18579_16 or TRUNC_100__k141_56029_11

63. Propanoyl-CoA:(acceptor) 2,3-oxidoreductase (rxn00673_c0), EC 1.3.8.7
   2 H+ + FAD + Propionyl-CoA -> Acrylyl-CoA + FADH2  (cytosol)
   KEGG R00924; MetaNetX MNXR103101

64. Propanoyl-CoA:(acceptor) 2,3-oxidoreductase (rxn06691_c0), EC 1.3.8.7
   2 H+ + Propionyl-CoA + Electron-transferring flavoprotein -> Acrylyl-CoA + Reduced electron-transferring flavoprotein  (cytosol)
   Genes: TRUNC_100__k141_30242_3
   KEGG R04432; MetaNetX MNXR108886

65. 3alpha,7alpha,12alpha,24-tetrahydroxy-5beta-cholestanoyl-CoA:NAD+ oxidoreductase (rxn03289_c0), EC 1.1.1.35
   NAD + 3alpha,7alpha,12alpha,24-Tetrahydroxy-5beta-cholestanoyl-CoA <-> H+ + NADH + 3alpha,7alpha,12alpha-Trihydroxy-5beta-24-oxocholestanoyl-CoA  (cytosol)
   Genes: TRUNC_100__k141_18579_15
   KEGG R04812; MetaNetX MNXR109136

66. 3alpha,7alpha,12alpha,24-tetrahydroxy-5beta-cholestanoyl-CoA:NAD+ oxidoreductase (rxn15495_c0), EC 1.1.1.35
   NAD + (24R,25R)-3alpha,7alpha,12alpha,24-Tetrahydroxy-5beta-cholestan-26- oyl-CoA <-> H+ + NADH + 3alpha,7alpha,12alpha-Trihydroxy-5beta-24-oxocholestanoyl-CoA  (cytosol)
   Genes: TRUNC_100__k141_18579_15

67. (3S)-3-Hydroxyacyl-CoA:NAD+ oxidoreductase (rxn03860_c0), EC 1.1.1.35
   NAD + (Hydroxymethylphenyl)succinyl-CoA <-> H+ + NADH + Benzoylsuccinyl-CoA  (cytosol)
   Genes: TRUNC_100__k141_18579_15
   KEGG R05575; MetaNetX MNXR109693

68. cis-2-Methyl-5-isopropylhexa-2,5-dienoyl-CoA hydro-lyase (rxn04274_c0), EC 4.2.1.17
   H2O + cis-2-Methyl-5-isopropylhexa-2,5-dienoyl-CoA <-> 3-Hydroxy-2,6-dimethyl-5-methylene-heptanoyl-CoA  (cytosol)
   Genes: TRUNC_100__k141_18579_15
   KEGG R06411; MetaNetX MNXR110228

69. trans-2-Methyl-5-isopropylhexa-2,5-dienoyl-CoA hydro-lyase (rxn04275_c0), EC 4.2.1.17
   H2O + trans-2-Methyl-5-isopropylhexa-2,5-dienoyl-CoA <-> 3-Hydroxy-2,6-dimethyl-5-methylene-heptanoyl-CoA  (cytosol)
   Genes: TRUNC_100__k141_18579_15
   KEGG R06412; MetaNetX MNXR110229

70. (S)-3-hydroxyacyl-CoA:NAD+ oxidoreductase (rxn04750_c0), EC 1.1.1.35
   H+ + NADH + 3-Oxoadipyl-CoA -> NAD + (3S)-3-Hydroxyadipyl-CoA  (cytosol)
   Genes: TRUNC_100__k141_18579_15
   KEGG R06941; MetaNetX MNXR100555

71. (3S)-3-hydroxyacyl-CoA hydro-lyase (rxn04751_c0), EC 4.2.1.17
   H2O + 5-Carboxy-2-pentenoyl-CoA <-> H+ + (3S)-3-Hydroxyadipyl-CoA  (cytosol)
   Genes: TRUNC_100__k141_18579_15
   MetaNetX MNXR110666

72. FACOAL140(ISO) (rxn05247_c0), EC 6.2.1.2, 6.2.1.3
   ATP + CoA + fa1 -> AMP + PPi + fa1coa  (cytosol)
   Genes: TRUNC_100__k141_30242_2 or TRUNC_100__k141_31794_20

73. FACOAL150(anteiso) (rxn05248_c0), EC 6.2.1.2, 6.2.1.3
   ATP + CoA + fa4 -> AMP + PPi + fa4coa  (cytosol)
   Genes: TRUNC_100__k141_30242_2 or TRUNC_100__k141_31794_20

74. FACOAL150(ISO) (rxn05249_c0), EC 6.2.1.2, 6.2.1.3
   ATP + CoA + fa3 -> AMP + PPi + fa3coa  (cytosol)
   Genes: TRUNC_100__k141_30242_2 or TRUNC_100__k141_31794_20

75. FACOAL160(ISO) (rxn05250_c0), EC 6.2.1.2, 6.2.1.3
   ATP + CoA + fa6 -> AMP + PPi + fa6coa  (cytosol)
   Genes: TRUNC_100__k141_30242_2 or TRUNC_100__k141_31794_20

76. FACOAL170(anteiso) (rxn05251_c0), EC 6.2.1.2, 6.2.1.3
   ATP + CoA + fa12 -> AMP + PPi + fa12coa  (cytosol)
   Genes: TRUNC_100__k141_30242_2 or TRUNC_100__k141_31794_20

77. FACOAL170(ISO) (rxn05252_c0), EC 6.2.1.2, 6.2.1.3
   ATP + CoA + fa11 -> AMP + PPi + fa11coa  (cytosol)
   Genes: TRUNC_100__k141_30242_2 or TRUNC_100__k141_31794_20

78. acyl-coenzyme A ligase (rxn05736_c0), EC 6.2.1.2, 6.2.1.3
   ATP + CoA + Myristic acid -> H+ + AMP + PPi + Myristoyl-CoA  (cytosol)
   Genes: TRUNC_100__k141_30242_2 or TRUNC_100__k141_31794_20

79. (3S)-3-Hydroxyacyl-CoA hydro-lyase (rxn06216_c0), EC 4.2.1.17
   (S)-3-Hydroxyacyl-CoA <-> H2O + trans-2-Enoyl-CoA  (cytosol)
   Genes: TRUNC_100__k141_18579_15
   KEGG R02685; MetaNetX MNXR107667

80. (3R)-3-Hydroxyacyl-CoA hydro-lyase (rxn06347_c0), EC 4.2.1.17
   (R)-3-Hydroxyacyl-CoA <-> H2O + cis-2,3-Dehydroacyl-CoA  (cytosol)
   Genes: TRUNC_100__k141_18579_15
   KEGG R03224; MetaNetX MNXR108030

81. rxn07679 (rxn07679_c0), EC 4.2.1.17
   3-Hydroxy-OPC8-CoA <-> H2O + trans-2-Enoyl-OPC8-CoA  (cytosol)
   Genes: TRUNC_100__k141_18579_15
   KEGG R07889; MetaNetX MNXR111472

82. rxn07683 (rxn07683_c0), EC 4.2.1.17
   3-Hydroxy-OPC6-CoA <-> H2O + trans-2-Enoyl-OPC6-CoA  (cytosol)
   Genes: TRUNC_100__k141_18579_15
   KEGG R07893; MetaNetX MNXR111476

83. rxn07687 (rxn07687_c0), EC 4.2.1.17
   3-Hydroxy-OPC4-CoA <-> H2O + trans-2-Enoyl-OPC4-CoA  (cytosol)
   Genes: TRUNC_100__k141_18579_15
   KEGG R07897; MetaNetX MNXR111480

84. 3-hydroxy-5-methylhex-4-enoyl-CoA hydro-lyase (rxn07882_c0), EC 4.2.1.17
   H2O + (2E)-5-Methylhexa-2,4-dienoyl-CoA <-> 3-Hydroxy-5-methylhex-4-enoyl-CoA  (cytosol)
   Genes: TRUNC_100__k141_18579_15
   KEGG R08093; MetaNetX MNXR111672

85. 3-hydroxy-5-methylhex-4-enoyl-CoA:NAD+ oxidoreductase (rxn07883_c0), EC 1.1.1.35
   NAD + 3-Hydroxy-5-methylhex-4-enoyl-CoA <-> H+ + NADH + 5-Methyl-3-oxo-4-hexenoyl-CoA  (cytosol)
   Genes: TRUNC_100__k141_18579_15
   KEGG R08094; MetaNetX MNXR111673

86. 3-hydroxyacyl-CoA dehydratase (3-hydroxyoctadecanoyl-CoA) (rxn08413_c0), EC 4.2.1.17
   (S)-3-Hydroxyoctadecanoyl-CoA <-> H2O + (2E)-Octadecenoyl-CoA  (cytosol)
   Genes: TRUNC_100__k141_18579_15

87. fatty-acid-CoA ligase (decanoate transport via vectoral Co-A coupling) (rxn08448_c0), EC 6.2.1.2, 6.2.1.3
   ATP [cytosol] + CoA [cytosol] + H+ [extracellular space] + Decanoate [extracellular space] -> 2 H+ [cytosol] + AMP [cytosol] + PPi [cytosol] + Decanoyl-CoA [cytosol]
   Genes: TRUNC_100__k141_30242_2 or TRUNC_100__k141_31794_20

88. fatty-acid-CoA ligase (dodecanoate transport via vectoral Co-A coupling) (rxn08449_c0), EC 6.2.1.2, 6.2.1.3
   ATP [cytosol] + CoA [cytosol] + H+ [extracellular space] + ddca [extracellular space] -> 2 H+ [cytosol] + AMP [cytosol] + PPi [cytosol] + Lauroyl-CoA [cytosol]
   Genes: TRUNC_100__k141_30242_2 or TRUNC_100__k141_31794_20

89. fatty-acid-CoA ligase (tetradecanoate transport via vectoral Co-A coupling) (rxn08450_c0), EC 6.2.1.2, 6.2.1.3
   ATP [cytosol] + CoA [cytosol] + H+ [extracellular space] + Myristic acid [extracellular space] -> 2 H+ [cytosol] + AMP [cytosol] + PPi [cytosol] + Myristoyl-CoA [cytosol]
   Genes: TRUNC_100__k141_30242_2 or TRUNC_100__k141_31794_20

90. fatty-acid-CoA ligase (tetradecenoate transport via vectoral Co-A coupling) (rxn08451_c0), EC 6.2.1.2, 6.2.1.3
   ATP [cytosol] + CoA [cytosol] + H+ [extracellular space] + tetradecenoate [extracellular space] -> H+ [cytosol] + AMP [cytosol] + PPi [cytosol] + Tetradecenoyl-CoA [cytosol]
   Genes: TRUNC_100__k141_30242_2 or TRUNC_100__k141_31794_20

91. tetradecenoyl-coa cis-trans isomerization (rxn09288_c0), EC 5.3.3.8
   Tetradecenoyl-CoA -> H+ + (2E)-Tetradecenoyl-CoA  (cytosol)
   Genes: TRUNC_100__k141_18579_15

92. fatty-acid-CoA ligase (hexadecanoate transport via vectoral Co-A coupling) (rxn08452_c0), EC 6.2.1.2, 6.2.1.3
   ATP [cytosol] + CoA [cytosol] + H+ [extracellular space] + Palmitate [extracellular space] -> 2 H+ [cytosol] + AMP [cytosol] + PPi [cytosol] + Palmitoyl-CoA [cytosol]
   Genes: TRUNC_100__k141_30242_2 or TRUNC_100__k141_31794_20

93. fatty-acid-CoA ligase (hexadecenoate transport via vectoral Co-A coupling) (rxn08453_c0), EC 6.2.1.2, 6.2.1.3
   ATP [cytosol] + CoA [cytosol] + H+ [extracellular space] + hexadecenoate [extracellular space] -> H+ [cytosol] + AMP [cytosol] + PPi [cytosol] + Hexadecenoyl-CoA [cytosol]
   Genes: TRUNC_100__k141_30242_2 or TRUNC_100__k141_31794_20

94. hexadecenoyl-coa cis-trans isomerization (rxn08706_c0), EC 5.3.3.8
   Hexadecenoyl-CoA -> H+ + (2E)-Hexadecenoyl-CoA  (cytosol)
   Genes: TRUNC_100__k141_18579_15

95. fatty-acid-CoA ligase (octadecanoate transport via vectoral Co-A coupling) (rxn08454_c0), EC 6.2.1.2, 6.2.1.3
   ATP [cytosol] + CoA [cytosol] + H+ [extracellular space] + ocdca [extracellular space] -> 2 H+ [cytosol] + AMP [cytosol] + PPi [cytosol] + strcoa [cytosol]
   Genes: TRUNC_100__k141_30242_2 or TRUNC_100__k141_31794_20

96. acyl-CoA dehydrogenase (octadecanoyl-CoA) (rxn08053_c0), EC 1.3.8.7
   2 H+ + FAD + strcoa -> FADH2 + (2E)-Octadecenoyl-CoA  (cytosol)
   Genes: TRUNC_100__k141_30242_3

97. fatty-acid-CoA ligase (octadecenoate transport via vectoral Co-A coupling) (rxn08455_c0), EC 6.2.1.2, 6.2.1.3
   ATP [cytosol] + CoA [cytosol] + H+ [extracellular space] + octadecenoate [extracellular space] -> H+ [cytosol] + AMP [cytosol] + PPi [cytosol] + Octadecenoyl-CoA [cytosol]
   Genes: TRUNC_100__k141_30242_2 or TRUNC_100__k141_31794_20

98. Octadecenoyl-coa cis-trans isomerization (rxn09038_c0), EC 5.3.3.8
   Octadecenoyl-CoA -> (2E)-Octadecenoyl-CoA  (cytosol)
   Genes: TRUNC_100__k141_18579_15

99. fatty-acid-CoA ligase (hexanoate transport via vectoral Co-A coupling) (rxn08456_c0), EC 6.2.1.2, 6.2.1.3
   ATP [cytosol] + CoA [cytosol] + H+ [extracellular space] + Hexanoate [extracellular space] -> 2 H+ [cytosol] + AMP [cytosol] + PPi [cytosol] + Hexanoyl-CoA [cytosol]
   Genes: TRUNC_100__k141_30242_2 or TRUNC_100__k141_31794_20

100. fatty-acid-CoA ligase (octanoate transport via vectoral Co-A coupling) (rxn08457_c0), EC 6.2.1.2, 6.2.1.3
   ATP [cytosol] + CoA [cytosol] + H+ [extracellular space] + octanoate [extracellular space] -> 2 H+ [cytosol] + AMP [cytosol] + PPi [cytosol] + Octanoyl-CoA [cytosol]
   Genes: TRUNC_100__k141_30242_2 or TRUNC_100__k141_31794_20

101. 3-hydroxyacyl-CoA dehydrogenase (3-oxooctadecanoyl-CoA) (rxn08700_c0), EC 1.1.1.35
   NAD + (S)-3-Hydroxyoctadecanoyl-CoA -> H+ + NADH + 3-Oxostearoyl-CoA  (cytosol)
   Genes: TRUNC_100__k141_18579_15

102. 3-ketoacyl-CoA thiolase (rxn08767_c0), EC 2.3.1.16, 2.3.1.9
   CoA + 3-Oxostearoyl-CoA -> H+ + Acetyl-CoA + Palmitoyl-CoA  (cytosol)
   Genes: TRUNC_100__k141_18579_16 or TRUNC_100__k141_56029_11

103. octanoyl-CoA ligase (rxn09444_c0), EC 6.2.1.2, 6.2.1.3
   ATP + CoA + octanoate -> H+ + AMP + PPi + Octanoyl-CoA  (cytosol)
   Genes: TRUNC_100__k141_30242_2 or TRUNC_100__k141_31794_20
   MetaNetX MNXR99205

104. fatty-acid--CoA ligase (octadecynoate) (rxn09447_c0), EC 6.2.1.2, 6.2.1.3
   ATP + CoA + octadecynoate -> AMP + PPi + Octadecynoyl-CoA  (cytosol)
   Genes: TRUNC_100__k141_30242_2 or TRUNC_100__k141_31794_20

105. acyl-coenzyme A ligase (rxn09449_c0), EC 6.2.1.2, 6.2.1.3
   ATP + CoA + ocdca -> H+ + AMP + PPi + strcoa  (cytosol)
   Genes: TRUNC_100__k141_30242_2 or TRUNC_100__k141_31794_20
   MetaNetX MNXR99164

106. acyl-coenzyme A ligase (rxn09452_c0), EC 6.2.1.2, 6.2.1.3
   ATP + CoA + ddca -> H+ + AMP + PPi + Lauroyl-CoA  (cytosol)
   Genes: TRUNC_100__k141_30242_2 or TRUNC_100__k141_31794_20
   MetaNetX MNXR120051

107. fatty-acid--CoA ligase (decanoate), peroxisomal (rxn09453_c0), EC 6.2.1.2, 6.2.1.3
   ATP + CoA + Decanoate -> H+ + AMP + PPi + Decanoyl-CoA  (cytosol)
   Genes: TRUNC_100__k141_30242_2 or TRUNC_100__k141_31794_20
   MetaNetX MNXR118203

108. fatty-acid--CoA ligase (Iso-C16:1) (rxn10019_c0), EC 6.2.1.2, 6.2.1.3
   ATP + CoA + Fatty acid (Iso-C16:1) <-> H+ + AMP + PPi + Iso-C16:1 CoA  (cytosol)
   Genes: TRUNC_100__k141_30242_2 or TRUNC_100__k141_31794_20

109. fatty-acid--CoA ligase (anteiso-C17:1) (rxn10020_c0), EC 6.2.1.2, 6.2.1.3
   ATP + CoA + Fatty acid (Anteiso-C17:1) <-> H+ + AMP + PPi + Anteiso-C17:1 CoA  (cytosol)
   Genes: TRUNC_100__k141_30242_2 or TRUNC_100__k141_31794_20

110. fatty-acid--CoA ligase (Iso-C17:1) (rxn10021_c0), EC 6.2.1.2, 6.2.1.3
   ATP + CoA + Fatty acid (Iso-C17:1) <-> H+ + AMP + PPi + Iso-C17:1 CoA  (cytosol)
   Genes: TRUNC_100__k141_30242_2 or TRUNC_100__k141_31794_20

111. fatty-acid--CoA ligase (Iso-C14:0) (rxn10404_c0), EC 6.2.1.2, 6.2.1.3
   ATP + CoA + fa1 -> AMP + PPi + Iso-C14:0 CoA  (cytosol)
   Genes: TRUNC_100__k141_30242_2 or TRUNC_100__k141_31794_20

112. fatty-acid--CoA ligase (anteiso-C15:0) (rxn10405_c0), EC 6.2.1.2, 6.2.1.3
   ATP + CoA + fa4 -> AMP + PPi + Anteiso-C15:0 CoA  (cytosol)
   Genes: TRUNC_100__k141_30242_2 or TRUNC_100__k141_31794_20

113. fatty-acid--CoA ligase (Iso-C15:0) (rxn10406_c0), EC 6.2.1.2, 6.2.1.3
   ATP + CoA + fa3 -> AMP + PPi + Iso-C15:0 CoA  (cytosol)
   Genes: TRUNC_100__k141_30242_2 or TRUNC_100__k141_31794_20

114. fatty-acid--CoA ligase (Iso-C16:0) (rxn10407_c0), EC 6.2.1.2, 6.2.1.3
   ATP + CoA + fa6 -> AMP + PPi + Iso-C16:0 CoA  (cytosol)
   Genes: TRUNC_100__k141_30242_2 or TRUNC_100__k141_31794_20

115. fatty-acid--CoA ligase (Iso-C17:0) (rxn10409_c0), EC 6.2.1.2, 6.2.1.3
   ATP + CoA + fa11 -> AMP + PPi + Iso-C17:0 CoA  (cytosol)
   Genes: TRUNC_100__k141_30242_2 or TRUNC_100__k141_31794_20

116. acyl coa transferase (c18:1(c9)) (rxn12282_c0), EC 6.2.1.2, 6.2.1.3
   ATP + CoA + Oleate -> H+ + AMP + PPi + cis-octadec-9-enoyl-coa  (cytosol)
   Genes: TRUNC_100__k141_30242_2 or TRUNC_100__k141_31794_20
   MetaNetX MNXR122919

117. 3-Hydroxy-2-methylpropanoate:NAD+ oxidoreductase (rxn15510_c0), EC 1.1.1.35
   NAD + (2R)-3-hydroxy-2-methylpropanoate <-> H+ + NADH + (2S)-2-methyl-3-oxopropanoate  (cytosol)
   Genes: TRUNC_100__k141_18579_15

Genes: TRUNC_100__k141_18579_16, TRUNC_100__k141_56029_11, TRUNC_100__k141_30242_2, TRUNC_100__k141_31794_20, TRUNC_100__k141_30242_3, TRUNC_100__k141_18579_15